One subsystem of 33871.0 (lanl/friendlyNets), a genome-scale metabolic model of Coriobacterium glomerans: 3 reactions and 7 genes.
The model file names no subsystems; reactions are grouped by the subsystem or pathway that their identifiers have in BiGG, VMH, KEGG or MetaCyc, so a group may be only a fragment of its pathway.

reaction | equation | compartment | EC | gene rule | PMID
Sedoheptulose 1,7-bisphosphate D-glyceraldehyde-3-phosphate-lyase | Sedoheptulose 1,7-bisphosphate ⇌ D-Erythrose4-phosphate + Glycerone-phosphate | cytosol | 4.1.2.-, 4.1.2.13 | AEB06726.1 or AEB07059.1 | -
D-Fructose 6-phosphate:D-glyceraldehyde-3-phosphate glycolaldehyde transferase | D-fructose-6-phosphate + Glyceraldehyde3-phosphate ⇌ D-Xylulose5-phosphate + D-Erythrose4-phosphate | cytosol | 2.2.1.1 | AEB06757.1 or AEB07710.1 or AEB06756.1 or AEB07711.1 | -
D-fructose-6-phosphate D-erythrose-4-phosphate-lyase (adding phosphate; acetyl-phosphate-forming) | Phosphate + D-fructose-6-phosphate → H2O + Acetylphosphate + D-Erythrose4-phosphate | cytosol | 4.1.2.22 | AEB07397.1 | -

Subsystem: Carbon fixation in photosynthetic organisms